One subsystem of SRR9274972.asm1 (Gibbons-Lab/2021_microbiome_course_data), a genome-scale metabolic model of an organism or community that the file does not name: 64 reactions and 2 genes.
The model file names no subsystems; reactions are grouped by the subsystem or pathway that their identifiers have in BiGG, VMH, KEGG or MetaCyc, so a group may be only a fragment of its pathway.

reaction | equation | compartment | EC | gene rule | PMID
(R)-Propane-1,2-diol transport via diffusion (extracellular to periplasm) | (R)-Propane-1,2-diol [extracellular space] <=> (R)-Propane-1,2-diol [periplasm] | several | - | - | -
3AMP transport via diffusion (extracellular to periplasm) | 3 AMP [extracellular space] <=> 3 AMP [periplasm] | several | - | - | -
3CMP transport via diffusion (extracellular to periplasm) | 3 CMP [extracellular space] <=> 3 CMP [periplasm] | several | - | - | -
3GMP transport via diffusion (extracellular to periplasm) | Guanosine 3 phosphate [extracellular space] <=> Guanosine 3 phosphate [periplasm] | several | - | - | -
LalaDgluMdap (tripeptide) transport via diffusion (extracellular to periplasm) | L-alanine-D-glutamate-meso-2,6-diaminoheptanedioate [extracellular space] <=> L-alanine-D-glutamate-meso-2,6-diaminoheptanedioate [periplasm] | several | - | - | -
3UMP transport via diffusion (extracellular to periplasm) | 3 UMP [extracellular space] <=> 3 UMP [periplasm] | several | - | - | -
5-Dehydro-D-gluconate transport via diffusion (extracellular to periplasm) | 5-Dehydro-D-gluconate [extracellular space] <=> 5-Dehydro-D-gluconate [periplasm] | several | - | - | -
4-aminobutyrate transport via diffusion (extracellular to periplasm) | 4-Aminobutanoate [extracellular space] <=> 4-Aminobutanoate [periplasm] | several | - | - | -
N-Acetyl-D-glucosamine transport via diffusion (extracellular to periplasm) | N-Acetyl-D-glucosamine [extracellular space] <=> N-Acetyl-D-glucosamine [periplasm] | several | - | - | -
Adenine transport via diffusion (extracellular to periplasm) | Adenine [extracellular space] <=> Adenine [periplasm] | several | - | - | -
AMP transport via diffusion (extracellular to periplasm) | AMP [extracellular space] <=> AMP [periplasm] | several | - | - | -
GlcNAc-anhMurNAc transport via diffusion (extracellular to periplasm) | N-Acetyl-D-glucosamine(anhydrous)N-Acetylmuramic acid [extracellular space] <=> N-Acetyl-D-glucosamine(anhydrous)N-Acetylmuramic acid [periplasm] | several | - | - | -
L-aspartate transport via diffusion (extracellular to periplasm) | L-Aspartate [extracellular space] <=> L-Aspartate [periplasm] | several | - | - | -
Beta-alanine transport via diffusion (extracellular to periplasm) | Beta-Alanine [extracellular space] <=> Beta-Alanine [periplasm] | several | - | - | -
Calcium (Ca+2) transport via diffusion (extracellular to periplasm) | Calcium [extracellular space] <=> Calcium [periplasm] | several | 3.6.3.8 | - | -
Cadmium (Cd+2) transport via diffusion (extracellular to periplasm) | Cadmium [extracellular space] <=> Cadmium [periplasm] | several | - | - | -
Choline transport via diffusion (extracellular to periplasm) | Choline [extracellular space] <=> Choline [periplasm] | several | - | - | -
Cellobiose transport transport via diffusion extracellular to periplasm | Cellobiose [extracellular space] <=> Cellobiose [periplasm] | several | - | - | -
CMP transport via diffusion (extracellular to periplasm) | CMP [extracellular space] <=> CMP [periplasm] | several | - | - | -
CO2 transport via diffusion (extracellular to periplasm) | CO2 [extracellular space] <=> CO2 [periplasm] | several | - | none (spontaneous) | -
D-Alanine transport via diffusion (extracellular to periplasm) | D-Alanine [extracellular space] <=> D-Alanine [periplasm] | several | - | - | -
D-serine transport via diffusion (extracellular to periplasm) | D-Serine [extracellular space] <=> D-Serine [periplasm] | several | - | - | -
Ethanolamine transport via diffusion (extracellular) | Ethanolamine [extracellular space] <=> Ethanolamine [periplasm] | several | - | - | -
Iron (II) transport via diffusion (extracellular to periplasm) | Fe2+ [extracellular space] <=> Fe2+ [periplasm] | several | - | k141_12_9 | -
D-glucose 1-phosphate transport via diffusion | D-Glucose 1-phosphate [extracellular space] <=> D-Glucose 1-phosphate [periplasm] | several | - | - | -
Glycero-3-phosphoethanolamine transport via diffusion (extracellular to periplasm) | Sn-Glycero-3-phosphoethanolamine [extracellular space] <=> Sn-Glycero-3-phosphoethanolamine [periplasm] | several | - | - | -
Glycerophoglycerol transport via diffusion (extracellular to periplasm) | Glycerophosphoglycerol [extracellular space] <=> Glycerophosphoglycerol [periplasm] | several | - | - | -
L-glutamine transport via diffusion (extracellular to periplasm) | L-Glutamine [extracellular space] <=> L-Glutamine [periplasm] | several | - | - | -
Glycerol-2-phosphate transport via diffusion (extracellular to periplasm) | Glycerol 2-phosphate [extracellular space] <=> Glycerol 2-phosphate [periplasm] | several | - | - | -
GMP transport via diffusion (extracellular to periplasm) | GMP [extracellular space] <=> GMP [periplasm] | several | - | - | -
Guanosine transport via diffusion (extracellular to periplasm) | Guanosine [extracellular space] <=> Guanosine [periplasm] | several | - | - | -
H2O transport via diffusion (extracellular to periplasm) | H2O [extracellular space] <=> H2O [periplasm] | several | - | none (spontaneous) | -
Hydrogen transport via diffusion (extracellular to periplasm) | Hydrogen [extracellular space] <=> Hydrogen [periplasm] | several | - | - | -
L-histidine transport via diffusion (extracellular to periplasm) | L-Histidine [extracellular space] <=> L-Histidine [periplasm] | several | - | - | -
L-idonate transport via diffusion (extracellular to periplasm) | L-Idonate [extracellular space] <=> L-Idonate [periplasm] | several | - | - | -
L-isoleucine transport via diffusion (extracellular to periplasm) | L-Isoleucine [extracellular space] <=> L-Isoleucine [periplasm] | several | - | - | -
L-leucine transport via diffusion (extracellular to periplasm) | L-Leucine [extracellular space] <=> L-Leucine [periplasm] | several | - | - | -
L-lysine transport via diffusion (extracellular to periplasm) | L-Lysine [extracellular space] <=> L-Lysine [periplasm] | several | - | - | -
Methanol transport via diffusion (extracellular to periplasm) | Methanol [extracellular space] <=> Methanol [periplasm] | several | - | none (spontaneous) | -
D-methionine transport via diffusion (extracellular to periplasm) | D-Methionine [extracellular space] <=> D-Methionine [periplasm] | several | - | - | -
L-methionine transport via diffusion (extracellular to periplasm) | L-Methionine [extracellular space] <=> L-Methionine [periplasm] | several | - | - | -
Magnesium (Mg+2) transport via diffusion (extracellular to periplasm) | Magnesium [extracellular space] <=> Magnesium [periplasm] | several | - | - | -
S-methyl-L-methionine transport via diffusion (extracellular to periplasm) | S-Methyl-L-methionine [extracellular space] <=> S-Methyl-L-methionine [periplasm] | several | - | - | -
Ammonia transport via diffusion (extracellular to periplasm) | Ammonium [extracellular space] <=> Ammonium [periplasm] | several | - | none (spontaneous) | -
Nickel transport via diffusion (extracellular to periplasm) | Nickel [extracellular space] <=> Nickel [periplasm] | several | - | - | -
Oxygen transport via diffusion (extracellular to periplasm) | O2 [extracellular space] <=> O2 [periplasm] | several | - | none (spontaneous) | -
Ornithine transport via diffusion (extracellular to periplasm) | Ornithine [extracellular space] <=> Ornithine [periplasm] | several | - | - | -
Phenethylacetaldehyde transport via diffusion (extracellular to periplasm) | Phenylacetaldehyde [extracellular space] <=> Phenylacetaldehyde [periplasm] | several | - | - | -
Phenethylamine transport via diffusion (extracellular to periplasm) | Phenethylamine [extracellular space] <=> Phenethylamine [periplasm] | several | - | - | -
Propionate transport via diffusion | Propionate (n-C3:0) [extracellular space] <=> Propionate (n-C3:0) [periplasm] | several | - | - | -
Phosphonate transport via diffusion (extracellular to periplasm) | Phosphonate [extracellular space] <=> Phosphonate [periplasm] | several | - | - | -
L-proline transport via diffusion (extracellular to periplasm) | L-Proline [extracellular space] <=> L-Proline [periplasm] | several | - | - | -
Phospho-L-serine transport via diffusion (extracellular to periplasm) | O-Phospho-L-serine [extracellular space] <=> O-Phospho-L-serine [periplasm] | several | - | - | -
Putrescine transport via diffusion (extracellular to periplasm) | Putrescine [extracellular space] <=> Putrescine [periplasm] | several | - | - | -
Ribose 5-phosphate transport via diffusion (extracellular to periplasm) | Alpha-D-Ribose 5-phosphate [extracellular space] <=> Alpha-D-Ribose 5-phosphate [periplasm] | several | - | - | -
Raffinose transport transport via diffusion extracellular to periplasm | Raffinose [extracellular space] <=> Raffinose [periplasm] | several | - | - | -
Shikimate transport via diffusion (extracellular to periplasm) | Shikimate [extracellular space] <=> Shikimate [periplasm] | several | - | - | -
Sulfite transport via diffusion (extracellular to periplasm) | Sulfite [extracellular space] <=> Sulfite [periplasm] | several | - | - | -
Sucrose transport transport via diffusion (extracellular to periplasm) | Sucrose [extracellular space] <=> Sucrose [periplasm] | several | - | - | -
Sucrose transport via permease | Sucrose [periplasm] => Sucrose [cytosol] | several | - | k141_15_289 | -
Phospho-L-threonine transport via diffusion (extracellular to periplasm) | L-Threonine O-3-phosphate [extracellular space] <=> L-Threonine O-3-phosphate [periplasm] | several | - | - | -
UMP transport via diffusion (extracellular to periplasm) | UMP [extracellular space] <=> UMP [periplasm] | several | - | - | -
L-valine transport via diffusion (extracellular to periplasm) | L-Valine [extracellular space] <=> L-Valine [periplasm] | several | - | - | -
D-xylose transport via diffusion (extracellular to periplasm) | D-Xylose [extracellular space] <=> D-Xylose [periplasm] | several | - | - | -

Subsystem: Transport, Outer Membrane Porin